A KEGG organism pathway
Organism: Spiroplasma mirum GNAT3597 (Prokaryotes > Bacteria > Mycoplasmatota > Spiroplasma)
Genes are placed on KEGG's reference pathway by orthology. The organism may not use every step.

Genes:
secY (SATRI_v1c03360): preprotein translocase subunit SecY [K03076]
secG (SATRI_v1c01110): preprotein translocase subunit SecG [K03075]
secDF (SATRI_v1c05470): preprotein translocase subunit SecD [K12257]
yidC (SATRI_v1c12640): inner membrane protein translocase component YidC [K03217]
secA (SATRI_v1c10830): preprotein translocase subunit SecA [K03070; EC 7.4.2.8]
ffh (SATRI_v1c08980): signal recognition particle protein [K03106; EC 3.6.5.4]
ftsY (SATRI_v1c01230): signal recognition particle-docking protein FtsY [K03110]
lsp (SATRI_v1c07690): lipoprotein signal peptidase [K03101; EC 3.4.23.36]

Name of this pathway: Protein export - Spiroplasma mirum GNAT3597
KEGG pathway satr03060
Class: Genetic Information Processing > Folding, sorting and degradation
